Model Exported from COBRA Toolbox (hongzhonglu/yeast_GEM_multi_omics_analysis): Thiamine metabolism
Organism: Saccharomyces cerevisiae S288C
12 reactions and 8 genes.

1. thiamin diphosphatase (r_1032)
   2 H2O + TDP → H+ + 2 phosphate + thiamine  (cytoplasm)
   Genes: PHO3
   Note: MetaNetX ID curated (PR #220)

2. thiamin phosphatase (r_1033)
   H2O + TMP → phosphate + thiamine  (cytoplasm)
   Genes: PHO3

3. 4-amino-5-hydroxymethyl-2-methylpyrimidine synthetase (r_1603)
   5'-phosphoribosyl-5-aminoimidazole → 4-amino-5-hydroxymethyl-2-methylpyrimidine + glycolaldehyde + H+ + phosphate  (cytoplasm)
   Genes: THI5
   Note: model.S(601,2491) curated (PR #222)

4. hydroxymethylpyrimidine kinase (ATP) (r_0561)
   4-amino-5-hydroxymethyl-2-methylpyrimidine + ATP → 4-amino-2-methyl-5-phosphomethylpyrimidine + ADP + H+  (cytoplasm)
   Genes: THI20 or THI21 or THI22

5. phosphomethylpyrimidine kinase (r_0903)
   4-amino-2-methyl-5-phosphomethylpyrimidine + ATP → 4-amino-2-methyl-5-diphosphomethylpyrimidine + ADP  (cytoplasm)
   Genes: THI20 or THI21 or THI22

6. thiamine-phosphate diphosphorylase (r_1036)
   4-amino-2-methyl-5-diphosphomethylpyrimidine + 4-methyl-5-(2-phosphonooxyethyl)thiazole + H+ → diphosphate + TMP  (cytoplasm)
   Genes: THI6

7. thiamin phosphatase (r_2064)
   H2O + TMP → phosphate + thiamine  (cytoplasm)
   Genes: DIA3

8. thiaminase (r_2065)
   H2O + thiamine → 4-amino-5-hydroxymethyl-2-methylpyrimidine + 5-(2-hydroxyethyl)-4-methylthiazole + H+  (cytoplasm)

9. thiamine-phosphate kinase (r_2069)
   ATP + TMP → ADP + TDP  (cytoplasm)

10. thiazole phosphate synthesis (ribose 5-phosphate) (r_2070)
   H+ + L-cysteine + L-glycine + O-acetyl-L-homoserine + ribose-5-phosphate → 4-methyl-5-(2-phosphonooxyethyl)thiazole + acetate + ammonium + CO2 + gamma-aminobutyrate + 3 H2O + pyruvate  (cytoplasm)

11. thiazole phosphate synthesis (xylulose 5-phosphate) (r_2071)
   D-xylulose 5-phosphate + H+ + L-cysteine + L-glycine + O-acetyl-L-homoserine → 4-methyl-5-(2-phosphonooxyethyl)thiazole + acetate + ammonium + CO2 + gamma-aminobutyrate + 3 H2O + pyruvate  (cytoplasm)

12. farnesyl diphosphatase (r_4768)
   farnesyl diphosphate + H2O → diphosphate + farnesol  (cytoplasm)
   Genes: PHO8
   Note: New rxns from databases curation (PR #304)